One subsystem of 1522.0 (lanl/friendlyNets), a genome-scale metabolic model of [Clostridium] innocuum: 13 reactions and 13 genes.
The model file names no subsystems; reactions are grouped by the subsystem or pathway that their identifiers have in BiGG, VMH, KEGG or MetaCyc, so a group may be only a fragment of its pathway.

- N-Succinyl-L-2,6-diaminopimelate + H2O ⇌ Succinate + LL-2,6-Diaminopimelate in the cytosol. N-Succinyl-LL-2,6-diaminoheptanedioate amidohydrolase (EC 3.5.1.18), encoded by QQR27999.1.
- LL-2,6-Diaminopimelate ⇌ meso-2,6-Diaminopimelate in the cytosol. LL-2,6-Diaminoheptanedioate 2-epimerase (EC 5.1.1.7), encoded by QQR28004.1.
- UDP-N-acetylmuramoyl-L-alanyl-D-glutamate + ATP + meso-2,6-Diaminopimelate → UDP-N-acetylmuramoyl-L-alanyl-D-gamma-glutamyl-meso-2-6-diaminopimelate + ADP + Phosphate + H+ in the cytosol. UDP-N-acetylmuramoyl-L-alanyl-D-glutamate:(L)-meso-2,6-diaminoheptanedioate gamma-ligase (ADP-forming) (EC 6.3.2.13), encoded by QQR25777.1.
- ATP + Ala-Ala + UDP-N-acetylmuramoyl-L-alanyl-D-gamma-glutamyl-meso-2-6-diaminopimelate → ADP + Phosphate + H+ + UDP-N-acetylmuramoyl-L-alanyl-D-glutamyl-6-carboxy-L-lysyl-D-alanyl- D-alanine in the cytosol. UDP-N-acetylmuramoyl-L-alanyl-D-glutamyl-meso-2,6-diaminoheptanedioate:D-alanyl-D-alanine ligase(ADP-forming) (EC 6.3.2.10, 6.3.2.15), encoded by QQR27385.1 or QQR28437.1.
- H+ + meso-2,6-Diaminopimelate → L-Lysine + CO2 in the cytosol. meso-2,6-diaminoheptanedioate carboxy-lyase (L-lysine-forming) (EC 4.1.1.20), encoded by QQR28002.1.
- Pyruvate + L-Aspartate4-semialdehyde ⇌ (2S,4S)-4-Hydroxy-2,3,4,5-tetrahydrodipicolinate + H2O + H+ in the cytosol. L-aspartate-4-semialdehyde hydro-lyase [adding pyruvate and cyclizing; (2S,4S)-4-hydroxy-2,3,4,5-tetrahydrodipicolinate-forming] (EC 4.3.3.7), encoded by QQR28196.1 or QQR24603.1 or QQR28186.1 or QQR26515.1 or QQR28005.1.
- H2O + NADP + tetrahydrodipicolinate ⇌ NADPH + H+ + (2S,4S)-4-Hydroxy-2,3,4,5-tetrahydrodipicolinate in the cytosol. 2,3,4,5-tetrahydrodipicolinate:NADP+ 4-oxidoreductase, encoded by QQR28006.1.
- H2O + NAD + tetrahydrodipicolinate ⇌ NADH + H+ + (2S,4S)-4-Hydroxy-2,3,4,5-tetrahydrodipicolinate in the cytosol. 2,3,4,5-tetrahydrodipicolinate:NAD+ 4-oxidoreductase (EC 1.17.1.8), encoded by QQR28006.1.
- L-2-Amino-6-oxopimelate → H2O + H+ + tetrahydrodipicolinate in the cytosol. rxn03012 (EC 3.5.99.-), no gene assigned.
- tetrahydrodipicolinate + H2O + Acetyl-CoA → L-2-Acetamido-6-oxopimelate + CoA in the cytosol. Acetyl-CoA:L-2,3,4,5-tetrahydrodipicolinate N2-acetyltransferase (EC 2.3.1.89), encoded by QQR28007.1.
- L-Glutamate + L-2-Acetamido-6-oxopimelate → N-acetyl-LL-2,6-diaminopimelate + 2-Oxoglutarate in the cytosol. Acetyl-L,L-diaminopimelate aminotransferase (EC 2.6.1.-), no gene assigned.
- H2O + N-acetyl-LL-2,6-diaminopimelate → Acetate + LL-2,6-Diaminopimelate in the cytosol. N6-Acetyl-LL-2,6-diaminoheptanedioate amidohydrolase (EC 3.5.1.47), no gene assigned.
- NADP + tetrahydrodipicolinate ⇌ NADPH + H+ + Dihydrodipicolinate in the cytosol. 2,3,4,5-Tetrahydrodipicolinate:NADP+ oxidoreductase (EC 1.3.1.26), encoded by QQR28006.1.

Genes: QQR28007.1, QQR28004.1, QQR25777.1, QQR28002.1, QQR27385.1, QQR28437.1, QQR28006.1, QQR27999.1, QQR28196.1, QQR24603.1, QQR28186.1, QQR26515.1, QQR28005.1

Subsystem: Lysine biosynthesis